Glucocorticoid biosynthesis in Homo sapiens
Subsystem of blankName (saracardoso/Metabolic_Models), a genome-scale metabolic model of Homo sapiens. It holds 11 reactions and 8 genes.

1. MAR01979, EC 1.1.1.145
   NAD+ + pregnenolone -> H+ + NADH + pregn-5-ene-3,20-dione  (cytosol)
   Genes: HSD3B1 or HSD3B2
   Evidence: PMID 2243100, 2770297, 1944309, 12832414 Closed in the default model.

2. MAR01980, EC 5.3.3.1
   pregn-5-ene-3,20-dione -> progesterone  (cytosol)
   Genes: HSD3B1 or HSD3B2
   Evidence: PMID 2243100, 2770297, 1944309, 12832414 Closed in the default model.

3. MAR01981, EC 1.14.99.9
   H+ + NADPH + O2 + progesterone -> 17alpha-hydroxyprogesterone + H2O + NADP+  (cytosol)
   Genes: CYP17A1
   Evidence: PMID 10406467

4. MAR01985, EC 1.14.99.-
   17alpha-hydroxyprogesterone + NADPH + O2 -> 4-androstene-3,17-dione + acetate + H2O + NADP+  (cytosol)
   Genes: CYP17A1 or BCO2
   Evidence: PMID 7578007, 10049998, 10049998, 7578007

5. MAR01988, EC 1.14.99.10
   17alpha-hydroxyprogesterone + H+ + NADPH + O2 -> 11-deoxycortisol + H2O + NADP+  (cytosol)
   Genes: CYP21A2
   Evidence: PMID 3487786, 3038528

6. MAR01987, EC 1.14.99.-
   17alpha-hydroxyprogesterone + NADPH + O2 <-> 4-androstene-3,17-dione + acetate + H2O + NADP+  (endoplasmic reticulum)
   Genes: CYP17A1 or BCO2
   Evidence: PMID 7578007, 10049998, 10049998, 7578007

7. MAR01995, EC 1.14.15.4
   11-deoxycortisol + H+ + NADPH + O2 -> cortisol + H2O + NADP+  (mitochondria)
   Genes: CYP11B1 or CYP11B2
   Evidence: PMID 2592361, 1741400, 9536209 Closed in the default model.

8. MAR02000, EC 1.14.15.4, 1.14.99.-
   cortisol + H+ + 2 NADPH + O2 -> 11beta-hydroxyandrost-4-ene-3,17-dione + acetate + 2 H2O + 2 NADP+  (mitochondria)
   Genes: CYP17A1 or CYP11B1 or CYP11B2 or BCO2
   Evidence: PMID 10049998

9. MAR01996, EC 1.1.1.146
   cortisol + NADP+ -> cortisone + H+ + NADPH  (cytosol)
   Genes: HSD11B1
   Evidence: PMID 1885595 Closed in the default model.

10. MAR01999, EC 1.14.15.4, 1.14.99.9
   cortisol + H+ + 2 NADPH + O2 -> 11beta-hydroxyandrost-4-ene-3,17-dione + acetate + 2 H2O + 2 NADP+  (cytosol)
   Genes: CYP17A1 or CYP11B1 or CYP11B2 or BCO2
   Evidence: PMID 10049998

11. MAR02001, EC 1.14.15.4, 1.14.99.-
   cortisol + H+ + 2 NADPH + O2 -> 11beta-hydroxyandrost-4-ene-3,17-dione + acetate + 2 H2O + 2 NADP+  (endoplasmic reticulum)
   Genes: CYP17A1 or CYP11B1 or CYP11B2 or BCO2
   Evidence: PMID 10049998 Closed in the default model.

Genes: HSD3B1, HSD3B2, CYP17A1, BCO2, CYP21A2, CYP11B1, CYP11B2, HSD11B1